Glycine, serine, alanine, and threonine metabolism in Propionibacterium humerusii P08
Subsystem of EMBL GEMs Propionibacterium humerusii P08, a genome-scale metabolic model of Propionibacterium humerusii P08. It holds 4 reactions and 3 genes.
The model file names no subsystems; reactions are grouped by the subsystem or pathway that their identifiers have in BiGG, VMH, KEGG or MetaCyc, so a group may be only a fragment of its pathway.

1. Glycine C acetyltransferase  irreversible, EC 2.3.1.37
   L-2-Amino-3-oxobutanoate + CoA → Acetyl-CoA + Glycine  (cytosol)
   Genes: kbl

2. HSDx, EC 1.1.1.3
   L-Homoserine + NAD+ ⇌ L-Aspartate 4-semialdehyde + H+ + NADH  (cytosol)
   Genes: K6J76_RS04865

3. L-allo-Threonine Aldolase, EC 4.1.2.5
   L-Allo-threonine → Acetaldehyde + Glycine  (cytosol)
   Genes: K6J76_RS01960

4. Threonine aldolase, EC 4.1.2.5
   L-Threonine → Acetaldehyde + Glycine  (cytosol)
   Genes: K6J76_RS01960

Genes: kbl, K6J76_RS04865, K6J76_RS01960